Result_M_acetivorans_iMB745 (ankueken/SCC): Tyrosine, Tryptophan, and Phenylalanine Metabolism
Organism: Methanosarcina acetivorans C2A
35 reactions and 28 genes.
The model file names no subsystems; reactions are grouped by the subsystem or pathway that their identifiers have in BiGG, VMH, KEGG or MetaCyc, so a group may be only a fragment of its pathway.

reaction | equation | compartment | EC | gene rule | PMID
DOHDUS | 3,7-dideoxy-D-threo-hepto-2-amino-6-ulosonate + H2O + Nicotinamide adenine dinucleotide → 3,7-dideoxy-D-threo-hepto-2,6-diulosonate + H+ + Nicotinamide adenine dinucleotide - reduced + Ammonium | cytosol | - | MA_RS23965 [MA4592] | -
DHQS2 | 3,7-dideoxy-D-threo-hepto-2,6-diulosonate → 3-Dehydroquinate | cytosol | - | MA_RS23965 [MA4592] | -
Anthranilate phosphoribosyltransferase | Diphosphate + N-(5-Phospho-D-ribosyl)anthranilate → Anthranilate + 5-Phospho-alpha-D-ribose 1-diphosphate | cytosol | 2.4.2.18 | trpD [MA2989] | -
Anthranilate phosphoribosyltransferase | Anthranilate + 5-Phospho-alpha-D-ribose 1-diphosphate → Diphosphate + N-(5-Phospho-D-ribosyl)anthranilate | cytosol | 2.4.2.18 | trpD [MA2989] | -
Phosphoribosylanthranilate isomerase (irreversible) | N-(5-Phospho-D-ribosyl)anthranilate → 1-(2-Carboxyphenylamino)-1-deoxy-D-ribulose 5-phosphate | cytosol | 5.3.1.24 | MA_RS15670 [MA2988] | -
Indole-3-glycerol-phosphate synthase | 1-(2-Carboxyphenylamino)-1-deoxy-D-ribulose 5-phosphate + H+ → C'-(3-Indolyl)-glycerol 3-phosphate + CO2 + H2O | cytosol | 4.1.1.48 | MA_RS15690 [MA2992] | -
Indole-3-glycerol-phosphate synthase | C'-(3-Indolyl)-glycerol 3-phosphate + CO2 + H2O → 1-(2-Carboxyphenylamino)-1-deoxy-D-ribulose 5-phosphate + H+ | cytosol | 4.1.1.48 | MA_RS15690 [MA2992] | -
Phosphoribosylanthranilate isomerase (irreversible) | 1-(2-Carboxyphenylamino)-1-deoxy-D-ribulose 5-phosphate → N-(5-Phospho-D-ribosyl)anthranilate | cytosol | 5.3.1.24 | MA_RS15670 [MA2988] | -
Tryptophan synthase (indoleglycerol phosphate) | C'-(3-Indolyl)-glycerol 3-phosphate + ser-L → Glyceraldehyde 3-phosphate + H2O + trp-L | cytosol | 4.2.1.20 | trpA [MA2990] and (trpB [MA2991] or MA_RS16705 [MA3198]) | -
Tryptophan synthase (indoleglycerol phosphate) | Glyceraldehyde 3-phosphate + Indole → C'-(3-Indolyl)-glycerol 3-phosphate | cytosol | 4.1.2.8, 4.2.1.20 | trpA [MA2990] | -
Tryptophan synthase (indoleglycerol phosphate) | C'-(3-Indolyl)-glycerol 3-phosphate → Glyceraldehyde 3-phosphate + Indole | cytosol | 4.1.2.8, 4.2.1.20 | trpA [MA2990] | -
Tryptophan synthase (indole) | Indole + ser-L → H2O + trp-L | cytosol | 4.2.1.122, 4.2.1.20 | trpB [MA2991] or MA_RS16705 [MA3198] | -
Anthranilate synthase | Chorismate + gln-L → Anthranilate + glu-L + H+ + Pyruvate | cytosol | 4.1.3.27 | MA_RS15660 [MA2986] and trpE [MA2987] | -
Phenylalanine transaminase | glu-L + Phenylpyruvate → 2-Oxoglutarate + phe-L | cytosol | 2.6.1.1, 2.6.1.5, 2.6.1.57 | MA_RS03340 [MA0636] or MA_RS07185 [MA1385] or MA_RS09470 [MA1819] | -
Phenylalanine transaminase | 2-Oxoglutarate + phe-L → glu-L + Phenylpyruvate | cytosol | 2.6.1.1, 2.6.1.5, 2.6.1.57 | MA_RS03340 [MA0636] or MA_RS07185 [MA1385] or MA_RS09470 [MA1819] | -
Tyrosine transaminase | 3-(4-Hydroxyphenyl)pyruvate + glu-L → 2-Oxoglutarate + tyr-L | cytosol | 2.6.1.1, 2.6.1.5, 2.6.1.57 | MA_RS03340 [MA0636] or MA_RS07185 [MA1385] or MA_RS09470 [MA1819] | -
Tyrosine transaminase | 2-Oxoglutarate + tyr-L → 3-(4-Hydroxyphenyl)pyruvate + glu-L | cytosol | 2.6.1.1, 2.6.1.5, 2.6.1.57 | MA_RS03340 [MA0636] or MA_RS07185 [MA1385] or MA_RS09470 [MA1819] | -
IOR3 | 3-(4-Hydroxyphenyl)pyruvate + Coenzyme A + 2 Ferredoxin (oxidized) 2[4Fe-4S] → CO2 + 2 Ferredoxin (reduced) 2[4Fe-4S] + H+ + 4 Hydroxyphenylacetyl CoA C29H42N7O18P3S | cytosol | - | (iorA [MA1022] or iorA [MA1727] or MA_RS10325 [MA1982]) and (MA_RS05350 [MA1023] or MA_RS08965 [MA1726]) | -
IOR | CO2 + 2 Ferredoxin (reduced) 2[4Fe-4S] + H+ + S-2-(indol-3-yl)acetyl-CoA → Coenzyme A + 2 Ferredoxin (oxidized) 2[4Fe-4S] + Indolepyruvate C11H8NO3 | cytosol | - | (iorA [MA1022] or iorA [MA1727] or MA_RS10325 [MA1982]) and (MA_RS05350 [MA1023] or MA_RS08965 [MA1726]) | -
IOR | Coenzyme A + 2 Ferredoxin (oxidized) 2[4Fe-4S] + Indolepyruvate C11H8NO3 → CO2 + 2 Ferredoxin (reduced) 2[4Fe-4S] + H+ + S-2-(indol-3-yl)acetyl-CoA | cytosol | - | (iorA [MA1022] or iorA [MA1727] or MA_RS10325 [MA1982]) and (MA_RS05350 [MA1023] or MA_RS08965 [MA1726]) | -
IOR2 | CO2 + 2 Ferredoxin (reduced) 2[4Fe-4S] + H+ + Phenylacetyl-CoA → Coenzyme A + 2 Ferredoxin (oxidized) 2[4Fe-4S] + Phenylpyruvate | cytosol | - | ((iorA [MA1022] or iorA [MA1727] or MA_RS10325 [MA1982]) and (MA_RS05350 [MA1023] or MA_RS08965 [MA1726])) or (MA_RS15250 [MA2909] and vorB [MA2910] and MA_RS15260 [MA2911]) | -
IOR2 | Coenzyme A + 2 Ferredoxin (oxidized) 2[4Fe-4S] + Phenylpyruvate → CO2 + 2 Ferredoxin (reduced) 2[4Fe-4S] + H+ + Phenylacetyl-CoA | cytosol | - | ((iorA [MA1022] or iorA [MA1727] or MA_RS10325 [MA1982]) and (MA_RS05350 [MA1023] or MA_RS08965 [MA1726])) or (MA_RS15250 [MA2909] and vorB [MA2910] and MA_RS15260 [MA2911]) | -
IOR3 | CO2 + 2 Ferredoxin (reduced) 2[4Fe-4S] + H+ + 4 Hydroxyphenylacetyl CoA C29H42N7O18P3S → 3-(4-Hydroxyphenyl)pyruvate + Coenzyme A + 2 Ferredoxin (oxidized) 2[4Fe-4S] | cytosol | - | (iorA [MA1022] or iorA [MA1727] or MA_RS10325 [MA1982]) and (MA_RS05350 [MA1023] or MA_RS08965 [MA1726]) | -
Indole 3 pyruvate decarboxylase | H+ + Indolepyruvate C11H8NO3 → CO2 + Indole 3 acetaldehyde C10H9NO | cytosol | 4.1.1.43, 4.1.1.74 | MA_RS03115 [MA0594] | -
Indole 3 pyruvate decarboxylase | CO2 + Indole 3 acetaldehyde C10H9NO → H+ + Indolepyruvate C11H8NO3 | cytosol | 4.1.1.43, 4.1.1.74 | MA_RS03115 [MA0594] | -
Chorismate mutase | Chorismate → Prephenate | cytosol | 5.4.99.5 | MA_RS07145 [MA1377] | -
Prephenate dehydrogenase | Nicotinamide adenine dinucleotide + Prephenate → 3-(4-Hydroxyphenyl)pyruvate + CO2 + Nicotinamide adenine dinucleotide - reduced | cytosol | 1.3.1.12 | MA_RS23980 [MA4595] | -
Prephenate dehydratase | H+ + Prephenate → CO2 + H2O + Phenylpyruvate | cytosol | 4.2.1.51, 4.2.1.91 | pheA [MA3150] | -
Chorismate synthase | 5-O-(1-Carboxyvinyl)-3-phosphoshikimate → Chorismate + Phosphate | cytosol | 4.2.3.5 | aroC [MA0550] | -
3-phosphoshikimate 1-carboxyvinyltransferase | Phosphoenolpyruvate + Shikimate 5-phosphate → 5-O-(1-Carboxyvinyl)-3-phosphoshikimate + Phosphate | cytosol | 2.5.1.19 | aroA [MA4544] | -
3-phosphoshikimate 1-carboxyvinyltransferase | 5-O-(1-Carboxyvinyl)-3-phosphoshikimate + Phosphate → Phosphoenolpyruvate + Shikimate 5-phosphate | cytosol | 2.5.1.19 | aroA [MA4544] | -
Shikimate kinase | ADP C10H12N5O10P2 + H+ + Shikimate 5-phosphate → ATP C10H12N5O13P3 + Shikimate | cytosol | 2.7.1.71 | MA_RS07150 [MA1378] or MA_RS16895 [MA3237] | -
Shikimate dehydrogenase | Nicotinamide adenine dinucleotide phosphate + Shikimate → 3-Dehydroshikimate + H+ + Nicotinamide adenine dinucleotide phosphate - reduced | cytosol | 1.1.1.25, 1.1.1.282 | MA_RS23975 [MA4594] | -
Shikimate dehydrogenase | 3-Dehydroshikimate + H+ + Nicotinamide adenine dinucleotide phosphate - reduced → Nicotinamide adenine dinucleotide phosphate + Shikimate | cytosol | 1.1.1.25, 1.1.1.282 | MA_RS23975 [MA4594] | -
Shikimate kinase | ATP C10H12N5O13P3 + Shikimate → ADP C10H12N5O10P2 + H+ + Shikimate 5-phosphate | cytosol | 2.7.1.71 | MA_RS07150 [MA1378] or MA_RS16895 [MA3237] | -